One subsystem of MegaModel for ASV04297 from 2 GCFs (ModelSEED/ProjectNotebooks), a genome-scale metabolic model of an organism or community that the file does not name: 3 reactions and 4 genes.
The model file names no subsystems; reactions are grouped by the subsystem or pathway that their identifiers have in BiGG, VMH, KEGG or MetaCyc, so a group may be only a fragment of its pathway.

1. aspartate kinase, irreversible
   L-aspartate + ATP => 4-Phospho-L-aspartate + ADP  (cytosol)
   Genes: AYP72_RS05815 or AYP72_RS05805

2. homoserine dehydrogenase (NADH), EC 1.1.1.3
   L-homoserine + NAD+ <=> L-Aspartate 4-semialdehyde + H+ + NADH  (cytosol)
   Genes: AYP72_RS08735

3. 3-Phospho-D-glycerateNAD+ 2-oxidoreductase, EC 1.1.1.95
   3-Phospho-D-glycerate + NAD+ <=> 3-phosphonatooxypyruvate(3-) + H+ + NADH  (cytosol)
   Genes: AYP72_RS01530

Subsystem: Glycine, serine, alanine, and threonine metabolism